Lactobacillus paracasei subsp. paracasei Lpp229 (Tjmoutinho/Lactobacillus): Fatty acid biosynthesis
Organism: Lacticaseibacillus paracasei subsp. paracasei Lpp229
11 reactions and 5 genes.
The model file names no subsystems; reactions are grouped by the subsystem or pathway that their identifiers have in BiGG, VMH, KEGG or MetaCyc, so a group may be only a fragment of its pathway.

1. [Acyl-carrier-protein] acetyltransferase (rxn05458_c)
   CoA + H+ + hexadecanoyl-acp ⇌ Palmitoyl-CoA + ACP  (cytosol)
   Genes: 1256197_._3_._peg_._1715

2. Malonyl-CoA:[acyl-carrier-protein] S-malonyltransferase (rxn05465_c), EC 2.3.1.39, 2.3.1.85, 2.3.1.86
   H+ + Malonyl-CoA + ACP ⇌ CoA + Malonyl-acyl-carrierprotein-  (cytosol)
   Genes: 1256197_._3_._peg_._1715

3. butyryl-[acyl-carrier protein]:malonyl-[acyl-carrier-protein] C-acyltransferase (decarboxylating) (rxn05346_c), EC 2.3.1.179, 2.3.1.180, 2.3.1.41
   Butyryl-ACP + Malonyl-acyl-carrierprotein- → CO2 + 3-Oxohexanoyl-[acp] + ACP  (cytosol)
   Genes: (1256197_._3_._peg_._1823 or 1256197_._3_._peg_._1824) and 1256197_._3_._peg_._1815

4. acetyl-CoA:[acyl-carrier-protein] S-acetyltransferase (rxn05349_c), EC 2.3.1.179, 2.3.1.180, 2.3.1.38
   Acetyl-CoA + ACP ⇌ CoA + Acetyl-ACP  (cytosol)
   Genes: (1256197_._3_._peg_._1823 or 1256197_._3_._peg_._1824) and 1256197_._3_._peg_._1815

5. Acyl-[acyl-carrier-protein]:malonyl-[acyl-carrier-protein] C-acyltransferase (decarboxylating) (rxn05347_c), EC 2.3.1.179, 2.3.1.180, 2.3.1.41
   Malonyl-acyl-carrierprotein- + Acetyl-ACP → CO2 + Acetoacetyl-ACP + ACP  (cytosol)
   Genes: (1256197_._3_._peg_._1823 or 1256197_._3_._peg_._1824) and 1256197_._3_._peg_._1815

6. hexanoyl-[acyl-carrier protein]:malonyl-[acyl-carrier-protein] C-acyltransferase (decarboxylating) (rxn05350_c), EC 2.3.1.179, 2.3.1.180, 2.3.1.41
   H+ + Hexanoyl-ACP + Malonyl-acyl-carrierprotein- → CO2 + 3-oxooctanoyl-acp + ACP  (cytosol)
   Genes: (1256197_._3_._peg_._1823 or 1256197_._3_._peg_._1824) and 1256197_._3_._peg_._1815

7. Decanoyl-[acyl-carrier protein]:malonyl-[acyl-carrier-protein] C-acyltransferase (decarboxylating) (rxn05348_c), EC 2.3.1.179, 2.3.1.180, 2.3.1.41
   Decanoyl-ACP + Malonyl-acyl-carrierprotein- → CO2 + 3-oxododecanoyl-acp + ACP  (cytosol)
   Genes: (1256197_._3_._peg_._1823 or 1256197_._3_._peg_._1824) and 1256197_._3_._peg_._1815

8. dodecanoyl-[acyl-carrier-protein]:malonyl-[acyl-carrier-protein] C-acyltransferase (decarboxylating) (rxn05345_c), EC 2.3.1.179, 2.3.1.180, 2.3.1.41
   Dodecanoyl-ACP + Malonyl-acyl-carrierprotein- → CO2 + 3-oxotetradecanoyl-acp + ACP  (cytosol)
   Genes: (1256197_._3_._peg_._1823 or 1256197_._3_._peg_._1824) and 1256197_._3_._peg_._1815

9. Tetradecanoyl-[acyl-carrier protein]:malonyl-[acyl-carrier-protein] C-acyltransferase (decarboxylating) (rxn05344_c), EC 2.3.1.179, 2.3.1.180, 2.3.1.41
   Myristoyl-ACP + Malonyl-acyl-carrierprotein- → CO2 + 3-oxohexadecanoyl-acp + ACP  (cytosol)
   Genes: (1256197_._3_._peg_._1823 or 1256197_._3_._peg_._1824) and 1256197_._3_._peg_._1815

10. Octanoyl-[acyl-carrier protein]:malonyl-[acyl-carrier-protein] C-acyltransferase (decarboxylating) (rxn05343_c), EC 2.3.1.179, 2.3.1.180, 2.3.1.41
   Octanoyl-ACP + Malonyl-acyl-carrierprotein- → CO2 + 3-oxodecanoyl-acp + ACP  (cytosol)
   Genes: (1256197_._3_._peg_._1823 or 1256197_._3_._peg_._1824) and 1256197_._3_._peg_._1815

11. Acetyl-CoA:carbon-dioxide ligase (ADP-forming) (rxn00533_c), EC 6.4.1.2
   ATP + Acetyl-CoA + H2CO3 ⇌ ADP + Phosphate + H+ + Malonyl-CoA  (cytosol)
   Genes: 1256197_._3_._peg_._627